Inorganic Ion Transport and Metabolism in an organism or community that the file does not name
Subsystem of bin_7_metaspades (gzampieri/coco_paper), a genome-scale metabolic model of an organism or community that the file does not name. It holds 35 reactions and 15 genes.
The model file names no subsystems; reactions are grouped by the subsystem or pathway that their identifiers have in BiGG, VMH, KEGG or MetaCyc, so a group may be only a fragment of its pathway.

1. Fe-enterobactin transport via ABC system (periplasm) (FEENTERabcpp), EC 3.6.3.34
   ATP [cytosol] + H2O [cytosol] + Fe-enterobactin [periplasm] => ADP [cytosol] + Fe-enterobactin [cytosol] + H+ [cytosol] + Phosphate [cytosol]
   Genes: bin_7_metaspades__5_50

2. Fe-enterobactin reduction (Fe(III)-unloading) (FEENTERR1)
   FADH2 + 2 Fe-enterobactin => 2 Enterochelin + FAD + 2 Fe2+ + 2 H+  (cytosol)

3. Iron (Fe+2) transport out via proton antiport (periplasm) (FE2t3pp)
   Fe2+ [cytosol] + H+ [periplasm] => H+ [cytosol] + Fe2+ [periplasm]
   Genes: bin_7_metaspades__1_268

4. Iron (II) transport via ABC system (periplasm) (FE2abcpp)
   ATP [cytosol] + H2O [cytosol] + Fe2+ [periplasm] => ADP [cytosol] + Fe2+ [cytosol] + H+ [cytosol] + Phosphate [cytosol]
   Genes: bin_7_metaspades__4_109

5. Iron (+2) transport in via permease (no H+) (FE2tpp)
   Fe2+ [periplasm] => Fe2+ [cytosol]
   Genes: bin_7_metaspades__18_21

6. Enterochelin transport (secretion periplasm) (FEENTERtex)
   Enterochelin [periplasm] + H+ [periplasm] => H+ [cytosol] + Enterochelin [extracellular space]

7. Mercury (Hg+2) ABC transporter (periplasm) (HG2abcpp)
   ATP [cytosol] + H2O [cytosol] + Hg2+ [cytosol] => ADP [cytosol] + H+ [cytosol] + Phosphate [cytosol] + Hg2+ [periplasm]
   Genes: bin_7_metaspades__1_52

8. Mercury (Hg+2) transport out via proton antiport (periplasm) (HG2t3pp)
   Hg2+ [cytosol] + H+ [periplasm] => H+ [cytosol] + Hg2+ [periplasm]
   Genes: bin_7_metaspades__1_268

9. Potassium transport in via proton symport (periplasm) (Kt2pp)
   H+ [periplasm] + Potassium [periplasm] => H+ [cytosol] + Potassium [cytosol]
   Genes: bin_7_metaspades__10_18

10. Magnesium (Mg+2) ABC transporter (ubtake, periplasm) (MG2uabcpp), EC 3.6.3.2
   ATP [cytosol] + H2O [cytosol] + Magnesium [periplasm] => ADP [cytosol] + H+ [cytosol] + Magnesium [cytosol] + Phosphate [cytosol]
   Genes: bin_7_metaspades__2_381

11. Nitrious oxide transport (diffusion) (N2Otpp)
   Nitrous oxide [periplasm] <=> Nitrous oxide [cytosol]
   Genes: none (spontaneous)

12. Sodium proton antiporter (H:NA is 1.5) (periplasm) (NAt3_1p5pp)
   2 Sodium [cytosol] + 3 H+ [periplasm] => 3 H+ [cytosol] + 2 Sodium [periplasm]

13. Ammonia reversible transport (periplasm) (NH4tpp)
   Ammonium [periplasm] <=> Ammonium [cytosol]
   Genes: none (spontaneous)

14. Nickle (Ni+2) ABC transporter (periplasm) (NI2abcpp), EC 3.6.3.24
   ATP [cytosol] + H2O [cytosol] + Nickel [cytosol] => ADP [cytosol] + H+ [cytosol] + Phosphate [cytosol] + Nickel [periplasm]
   Genes: bin_7_metaspades__1_52

15. Nickle (Ni+2) transport out via proton antiport (periplasm) (NI2t3pp)
   Nickel [cytosol] + H+ [periplasm] => H+ [cytosol] + Nickel [periplasm]
   Genes: bin_7_metaspades__1_268

16. Phosphate reversible transport via symport (periplasm) (PIt2rpp)
   H+ [periplasm] + Phosphate [periplasm] <=> H+ [cytosol] + Phosphate [cytosol]
   Genes: bin_7_metaspades__4_66

17. Salmochelin S4 Fe III transport via ABC system periplasm (SALCHS4FEabcpp)
   ATP [cytosol] + H2O [cytosol] + Salmochelin-S4-Fe-III [periplasm] => ADP [cytosol] + H+ [cytosol] + Phosphate [cytosol] + Salmochelin-S4-Fe-III [cytosol]
   Genes: bin_7_metaspades__5_50

18. Salmochelin S4 Fe III reduction Fe III unloading (SALCHS4FER1)
   FADH2 + 2 Salmochelin-S4-Fe-III => FAD + 2 Fe2+ + 2 H+ + 2 Salmochelin-S4  (cytosol)

19. Salmochelin S4 transport secretion periplasm (SALCHS4tex)
   H+ [periplasm] + Salmochelin-S4 [periplasm] => H+ [cytosol] + Salmochelin-S4 [extracellular space]

20. Thiosulfate transport via ABC system (periplasm) (TSULabcpp), EC 3.6.3.25
   ATP [cytosol] + H2O [cytosol] + Thiosulfate [periplasm] => ADP [cytosol] + H+ [cytosol] + Phosphate [cytosol] + Thiosulfate [cytosol]
   Genes: bin_7_metaspades__5_55

21. Cadmium (Cd+2) ABC transporter (periplasm) (CD2abcpp), EC 3.6.3.46
   ATP [cytosol] + Cadmium [cytosol] + H2O [cytosol] => ADP [cytosol] + H+ [cytosol] + Phosphate [cytosol] + Cadmium [periplasm]
   Genes: bin_7_metaspades__1_52

22. Cadmium (+2) transport in via permease (no H+) (CD2tpp)
   Cadmium [periplasm] => Cadmium [cytosol]
   Genes: bin_7_metaspades__18_21

23. Cadmium (Cd+2) transport out via proton antiport (periplasm) (CD2t3pp)
   Cadmium [cytosol] + H+ [periplasm] => H+ [cytosol] + Cadmium [periplasm]
   Genes: bin_7_metaspades__1_268

24. Cobalt (Co+2) ABC transporter (periplasm) (COBALT2abcpp)
   ATP [cytosol] + Co2+ [cytosol] + H2O [cytosol] => ADP [cytosol] + H+ [cytosol] + Phosphate [cytosol] + Co2+ [periplasm]
   Genes: bin_7_metaspades__1_52

25. Cobalt transport in via permease (no H+) (COBALT2tpp)
   Co2+ [periplasm] => Co2+ [cytosol]
   Genes: bin_7_metaspades__18_21

26. Cobalt (Co+2) transport out via proton antiport (periplasm) (COBALT2t3pp)
   Co2+ [cytosol] + H+ [periplasm] => H+ [cytosol] + Co2+ [periplasm]
   Genes: bin_7_metaspades__1_268

27. Copper (Cu+2) ABC transporter (periplasm) (CU2abcpp), EC 3.6.3.4
   ATP [cytosol] + Cu2+ [cytosol] + H2O [cytosol] => ADP [cytosol] + H+ [cytosol] + Phosphate [cytosol] + Cu2+ [periplasm]
   Genes: bin_7_metaspades__1_52

28. Copper transport in via permease (no H+) (CU2tpp)
   Cu2+ [periplasm] => Cu2+ [cytosol]
   Genes: bin_7_metaspades__18_21

29. Manganese (Mn+2) transport out via proton antiport (periplasm) (MN2t3pp)
   Mn2+ [cytosol] + H+ [periplasm] => H+ [cytosol] + Mn2+ [periplasm]
   Genes: bin_7_metaspades__1_268

30. Manganese transport in via permease (no H+) (MN2tpp)
   Mn2+ [periplasm] => Mn2+ [cytosol]
   Genes: bin_7_metaspades__18_21

31. Manganese Mn2 transport via ABC system periplasm (MNabc_1), EC 3.6.3.35
   ATP [cytosol] + H2O [cytosol] + Mn2+ [periplasm] => ADP [cytosol] + H+ [cytosol] + Mn2+ [cytosol] + Phosphate [cytosol]
   Genes: bin_7_metaspades__3_117 or bin_7_metaspades__5_157

32. Zinc (Zn+2) ABC transporter, efflux (periplasm) (ZN2abcpp), EC 3.6.3.5
   ATP [cytosol] + H2O [cytosol] + Zinc [cytosol] => ADP [cytosol] + H+ [cytosol] + Phosphate [cytosol] + Zinc [periplasm]
   Genes: bin_7_metaspades__1_52 or bin_7_metaspades__5_74

33. Zinc transport in via permease (no H+) (ZN2tpp)
   Zinc [periplasm] => Zinc [cytosol]
   Genes: bin_7_metaspades__18_21

34. Zinc (Zn+2) transport out via proton antiport (periplasm) (ZN2t3pp)
   Zinc [cytosol] + H+ [periplasm] => H+ [cytosol] + Zinc [periplasm]
   Genes: bin_7_metaspades__1_268

35. Zinc (Zn+2) transport via ABC system (periplasm) (ZNabcpp), EC 3.6.3.5
   ATP [cytosol] + H2O [cytosol] + Zinc [periplasm] => ADP [cytosol] + H+ [cytosol] + Phosphate [cytosol] + Zinc [cytosol]
   Genes: bin_7_metaspades__3_118 or bin_7_metaspades__5_157 or (bin_7_metaspades__3_119 and bin_7_metaspades__5_156)

Genes: bin_7_metaspades__1_52, bin_7_metaspades__1_268, bin_7_metaspades__18_21, bin_7_metaspades__4_109, bin_7_metaspades__5_50, bin_7_metaspades__10_18, bin_7_metaspades__2_381, bin_7_metaspades__3_117, bin_7_metaspades__5_157, bin_7_metaspades__4_66, bin_7_metaspades__5_55, bin_7_metaspades__5_74, bin_7_metaspades__3_118, bin_7_metaspades__3_119, bin_7_metaspades__5_156